One subsystem of AGORA2 Escherichia coli KTE41, a genome-scale metabolic model of Escherichia coli KTE41, version 2.01: 14 reactions and 13 genes.

1. 3,4-Dihydroxy-2-butanone-4-phosphate synthase, EC 4.1.99.12
   D-ribulose 5-phosphate(2-) → 3,4-dihydroxy-2-butanone 4-phosphate + Formate + proton  (cytosol)
   Genes: 1169358.3.3811_6.peg
   MetaNetX MNXR26412

2. riboflavin synthase, EC 2.5.1.9
   4-(1-D-Ribitylamino)-5-aminouracil + 3,4-dihydroxy-2-butanone 4-phosphate → 6,7-Dimethyl-8-(1-D-ribityl)lumazine + 2 Water + hydrogenphosphate  (cytosol)
   Genes: 1169358.3.1066_8.peg
   MetaNetX MNXR82301

3. riboflavin synthase, EC 2.5.1.9
   2 6,7-Dimethyl-8-(1-D-ribityl)lumazine → 4-(1-D-Ribitylamino)-5-aminouracil + Riboflavin  (cytosol)
   Genes: 1169358.3.2396_10.peg
   MetaNetX MNXR84099

4. Riboflavin Kinase, EC 2.7.1.26
   ATP + Riboflavin → ADP + FMN + proton  (cytosol)
   Genes: 1169358.3.504_19_17.peg
   KEGG R00549; MetaNetX MNXR103429

5. FMN Adenylyltransferase, EC 2.7.7.2
   ATP + FMN + proton → Flavin adenine dinucleotide oxidized + Diphosphate  (cytosol)
   Genes: 1169358.3.504_19_17.peg
   Rhea 17240; KEGG R00161; MetaNetX MNXR95501

6. FMN reductase, EC 1.5.1.29
   FMN + proton + Nicotinamide adenine dinucleotide - reduced → Reduced FMN + Nicotinamide adenine dinucleotide  (cytosol)
   Genes: WGC_RS15660
   MetaNetX MNXR69003

7. diaminohydroxyphosphoribosylaminopryrimidine deaminase (25drapp), EC 3.5.4.26
   2,5-Diamino-6-(ribosylamino)-4-(3H)-pyrimidinone 5-phosphate + Water + proton → 5-Amino-6-(5-phosphoribosylamino)uracil + Ammonium  (cytosol)
   Genes: 1169358.3.1065_2_5.peg

8. 5-amino-6-(5-phosphoribosylamino)uracil reductase, EC 1.1.1.193
   5-Amino-6-(5-phosphoribosylamino)uracil + proton + Nicotinamide adenine dinucleotide phosphate - reduced → 5-Amino-6-(5-phosphoribitylamino)uracil + Nicotinamide adenine dinucleotide phosphate  (cytosol)
   Genes: 1169358.3.1065_2_5.peg
   MetaNetX MNXR745

9. pyrimidine phosphatase, EC 3.1.3.-
   5-Amino-6-(5-phosphoribitylamino)uracil + Water → 4-(1-D-Ribitylamino)-5-aminouracil + hydrogenphosphate  (cytosol)
   MetaNetX MNXR4352

10. Ferroxidase, EC 1.16.3.1
   4 Fe2+ + 4 proton + O2 → 4 Fe3+ + 2 Water  (cytosol)
   Genes: WGC_RS12935
   MetaNetX MNXR2250

11. GTP cyclohydrolase II, EC 3.5.4.25
   GTP + 3 Water → 2,5-Diamino-6-hydroxy-4-(5-phosphoribosylamino)-pyrimidine + Formate + 2 proton + Diphosphate  (cytosol)
   Genes: 1169358.3.2005.peg
   MetaNetX MNXR2835

12. diaminohydroxyphosphoribosylaminopyrimidine deaminase, EC 3.5.4.26
   2,5-Diamino-6-hydroxy-4-(5-phosphoribosylamino)-pyrimidine + Water + proton → 5-Amino-6-(5-phosphoribosylamino)uracil + Ammonium  (cytosol)
   Genes: WGC_RS18180 and WGC_RS18180
   MetaNetX MNXR82287

13. GTP diphosphokinase, EC 2.7.6.5
   ATP + GTP → AMP + Guanosine 3-diphosphate 5-triphosphate + proton  (cytosol)
   Genes: WGC_RS06600 or WGC_RS02070
   MetaNetX MNXR69192

14. 5-Nucleotidase (dTMP), EC 3.1.3.35, 3.1.3.5, 3.1.3.89
   Water + NMN → hydrogenphosphate + N-Ribosylnicotinamide  (cytosol)
   Genes: WGC_RS17855 or WGC_RS22595
   MetaNetX MNXR15016

Subsystem: Vitamin B2 metabolism